Carnitine shuttle (peroxisomal) in Homo sapiens
Subsystem of m1GEM (ssbio/Alveolar-Macrophage), a genome-scale metabolic model of Homo sapiens. It holds 8 reactions and 5 genes.

- L-carnitine [cytosol] + malonyl-carnitine [peroxisome] <=> L-carnitine [peroxisome] + malonyl-carnitine [cytosol]. MAR03027, no gene assigned. PMID 14598172, 18406340, 6361812, 8132483, 1735445, 1988962, 2351134, 2355017, 7892212.
- CoA + malonyl-carnitine <=> L-carnitine + malonyl-CoA in the peroxisome. palmitoyl-CoA:L-carnitine O-palmitoyltransferase (EC 2.3.1.21), encoded by CPT1A or CPT1B. PMID 1735445, 1988962, 2355017, 6361812, 7892212.
- L-carnitine [cytosol] + O-acetylcarnitine [peroxisome] <=> L-carnitine [peroxisome] + O-acetylcarnitine [cytosol]. MAR03029, encoded by CRAT. PMID 14598172, 1735445, 18406340, 1988962, 2351134, 2355017, 6361812, 7892212, 8132483.
- CoA + O-acetylcarnitine <=> acetyl-CoA + L-carnitine in the peroxisome. Acetyl-CoA:carnitine O-acetyltransferase (EC 2.3.1.7), encoded by CRAT. PMID 2351134, 12562770, 14598172, 6361812, 8132483.
- L-carnitine [cytosol] + L-octanoylcarnitine [peroxisome] <=> L-carnitine [peroxisome] + L-octanoylcarnitine [cytosol]. MAR03033, encoded by SLC25A20. PMID 14598172, 18406340, 6361812, 8132483, 1735445, 1988962, 2351134, 2355017, 7892212.
- CoA + L-octanoylcarnitine <=> L-carnitine + octanoyl-CoA in the peroxisome. Octanoyl-CoA:L-carnitine O-octanoyltransferase (EC 2.3.1.137), encoded by CROT. PMID 1735445, 1988962, 2355017, 6361812, 7892212.
- L-carnitine [cytosol] + O-propanoylcarnitine [peroxisome] <=> L-carnitine [peroxisome] + O-propanoylcarnitine [cytosol]. MAR03035, encoded by SLC25A20.
- CoA + O-propanoylcarnitine <=> L-carnitine + propanoyl-CoA in the peroxisome. MAR03037 (EC 2.3.1.137), encoded by CRAT. PMID 2351134, 12562770.